NT5072 (franciscozorrilla/melanie_screen_GEMs): Alanine and Aspartate Metabolism
Organism: an organism or community that the file does not name
6 reactions and 6 genes.
The model file names no subsystems; reactions are grouped by the subsystem or pathway that their identifiers have in BiGG, VMH, KEGG or MetaCyc, so a group may be only a fragment of its pathway.

1. Alanine racemase (ALAR), EC 5.1.1.1
   L-Alanine <-> D-Alanine  (cytosol)
   Genes: NZ_JVGP01000033_1_35

2. L-alanine transaminase (ALATA_L), EC 2.6.1.2
   2-Oxoglutarate + L-Alanine <-> L-Glutamate + Pyruvate  (cytosol)
   Genes: NZ_JVGP01000033_1_40

3. Aspartate transaminase (ASPTA), EC 2.6.1.1
   2-Oxoglutarate + L-Aspartate <-> L-Glutamate + Oxaloacetate  (cytosol)
   Genes: NZ_JVGP01000013_1_49

4. L-asparaginase (ASNN), EC 3.5.1.38
   L-Asparagine + H2O -> L-Aspartate + Ammonium  (cytosol)
   Genes: NZ_JVGP01000033_1_37

5. Asparagine synthase (glutamine-hydrolysing) (ASNS1), EC 6.3.5.4
   L-Aspartate + ATP + L-Glutamine + H2O -> AMP + L-Asparagine + L-Glutamate + H+ + Diphosphate  (cytosol)
   Genes: NZ_JVGP01000035_1_14

6. Asparagine synthetase (ASNS2), EC 6.3.1.1
   L-Aspartate + ATP + Ammonium -> AMP + L-Asparagine + H+ + Diphosphate  (cytosol)
   Genes: NZ_JVGP01000012_1_108

Genes: NZ_JVGP01000033_1_35, NZ_JVGP01000033_1_40, NZ_JVGP01000033_1_37, NZ_JVGP01000035_1_14, NZ_JVGP01000012_1_108, NZ_JVGP01000013_1_49